A KEGG organism pathway
Organism: Brumicola nitratireducens (Prokaryotes > Bacteria > other Gammaproteobacteria > Brumicola) (part 7 of 8)
Projected from a reference pathway through KEGG orthologs, so not all of it need apply to this organism.

Further reactions
* L-Serine <=> Dehydroalanine. L-Serine <=> Dehydroalanine + H2O (R00590, EC 4.3.1.17). Catalysed by L-serine dehydratase: sdaA.
* L-Serine <=> 5,10-Methylenetetrahydromethanopterin. L-Serine + 5,6,7,8-Tetrahydromethanopterin <=> 5,10-Methylenetetrahydromethanopterin + Glycine + H2O (R09099, EC 2.1.2.1). Catalysed by glycine hydroxymethyltransferase: GNIT_1102.
* Chitobiose <=> N-Acetyl-D-glucosamine. Chitobiose + H2O <=> 2 N-Acetyl-D-glucosamine (R00022, EC 3.2.1.52). Catalysed by beta-N-acetylhexosaminidase: nagZ (GNIT_1674).
* Uroporphyrinogen I <=> Coproporphyrinogen I. Uroporphyrinogen I <=> Coproporphyrinogen I + 4 CO2 (R04972, EC 4.1.1.37). Catalysed by uroporphyrinogen decarboxylase: hemE.
* Heme <=> Heme O. Heme + H2O + trans,trans-Farnesyl diphosphate <=> Heme O + Diphosphate (R07411, EC 2.5.1.141). Catalysed by heme o synthase: cyoE (GNIT_3560).
* Heme O <=> Heme A. Heme O + H2O + 2 Acceptor <=> Heme A + 2 Reduced acceptor (R07412, EC 1.17.99.9). Catalysed by heme a synthase: GNIT_3561.
* Hydroxyproline <=> L-1-Pyrroline-3-hydroxy-5-carboxylate. Hydroxyproline + NAD+ <=> L-1-Pyrroline-3-hydroxy-5-carboxylate + NADH + H+ (R03291, EC 1.5.1.2). Catalysed by pyrroline-5-carboxylate reductase: GNIT_2746.
* Hydroxyproline <=> L-1-Pyrroline-3-hydroxy-5-carboxylate. Hydroxyproline + NADP+ <=> L-1-Pyrroline-3-hydroxy-5-carboxylate + NADPH + H+ (R03293, EC 1.5.1.2). Catalysed by pyrroline-5-carboxylate reductase: GNIT_2746.
* alpha-D-Ribose 1-phosphate <=> D-Ribose 5-phosphate (R01057, EC 5.4.2.2). Catalysed by phosphoglucomutase: pgm.
* UMP <=> UTP. UTP + H2O <=> UMP + Diphosphate (R00662, EC 3.6.1.9, 3.6.1.-). Catalysed by nucleoside triphosphate diphosphatase: mazG; nucleoside triphosphate pyrophosphatase: maf; UTP pyrophosphatase: GNIT_2937.
* UMP <=> Uridine. UMP + H2O <=> Uridine + Orthophosphate (R00963, EC 3.1.3.5). Catalysed by 5'-nucleotidase / UDP-sugar diphosphatase: GNIT_0633.
* UMP <=> Uracil. UMP + Diphosphate <=> Uracil + 5-Phospho-alpha-D-ribose 1-diphosphate (R00966, EC 2.4.2.9). Catalysed by uracil phosphoribosyltransferase: GNIT_3297.
* UMP <=> Uridine. UTP + Uridine <=> UDP + UMP (R00967). Catalysed by uridine kinase: udk.
* UMP <=> Uridine. GTP + Uridine <=> GDP + UMP (R00968, EC 2.7.1.48). Catalysed by uridine kinase: udk.
* UMP <=> Uridine. ITP + Uridine <=> IDP + UMP (R00970). Catalysed by uridine kinase: udk.
* UMP <=> Uridine. dGTP + Uridine <=> dGDP + UMP (R01880). Catalysed by uridine kinase: udk.
* UMP <=> Uridine. dTTP + Uridine <=> dTDP + UMP (R02097). Catalysed by uridine kinase: udk.
* UMP <=> Uridine. dCTP + Uridine <=> dCDP + UMP (R02327). Catalysed by uridine kinase: udk.
* UMP <=> Uridine. dUTP + Uridine <=> dUDP + UMP (R02332). Catalysed by uridine kinase: udk.
* UMP <=> Uracil. UMP + H2O <=> Uracil + D-Ribose 5-phosphate (R12955, EC 3.2.2.10). Catalysed by pyrimidine/purine-5'-nucleotide nucleosidase: GNIT_2476.
* Riboflavin <=> FMN. FMN + H2O <=> Riboflavin + Orthophosphate (R00548, EC 3.1.3.102). Catalysed by FMN hydrolase / 5-amino-6-(5-phospho-D-ribitylamino)uracil phosphatase: GNIT_0304.
* Thiamin diphosphate <=> Thiamin monophosphate. Thiamin diphosphate + H2O <=> Thiamin monophosphate + Orthophosphate (R00615, EC 3.6.1.-). Catalysed by ribosome biogenesis GTPase / thiamine phosphate phosphatase: rsgA.
* Thiamin diphosphate <=> Thiamin triphosphate. Thiamin diphosphate + ADP <=> Thiamin triphosphate + AMP (R11319, EC 2.7.4.3). Catalysed by adenylate kinase: GNIT_1145.
* Inositol 1-phosphate <=> myo-Inositol. Inositol 1-phosphate + H2O <=> myo-Inositol + Orthophosphate (R01185, EC 3.1.3.25). Catalysed by myo-inositol-1(or 4)-monophosphatase: GNIT_1014.
* Menaquinone <=> Menaquinol. Menaquinone + H+ + NADH <=> Menaquinol + NAD+ (R02964, EC 1.6.5.2). Catalysed by NAD(P)H dehydrogenase (quinone): wrbA (GNIT_1761), wrbA (GNIT_3428).
* 4-Hydroxybenzaldehyde <=> 4-Cresol. 4-Cresol + 4 Oxidized azurin + H2O <=> 4-Hydroxybenzaldehyde + 4 Reduced azurin + 4 H+ (R02675, EC 1.17.9.1). Catalysed by 4-cresol dehydrogenase (hydroxylating) flavoprotein subunit: GNIT_2517.
* 2-Polyprenyl-6-methoxy-1,4-benzoquinone <=> 2-Polyprenyl-3-methyl-6-methoxy-1,4-benzoquinone. 2-Polyprenyl-6-methoxy-1,4-benzoquinone + S-Adenosyl-L-methionine <=> 2-Polyprenyl-3-methyl-6-methoxy-1,4-benzoquinone + S-Adenosyl-L-homocysteine (R08774). Catalysed by demethylmenaquinone methyltransferase / 2-methoxy-6-polyprenyl-1,4-benzoquinol methylase: ubiE.
* 2-Polyprenyl-3-methyl-6-methoxy-1,4-benzoquinone <=> 2-Polyprenyl-3-methyl-5-hydroxy-6-methoxy-1,4-benzoquinone. 2-Polyprenyl-3-methyl-6-methoxy-1,4-benzoquinone + Reduced acceptor + Oxygen <=> 2-Polyprenyl-3-methyl-5-hydroxy-6-methoxy-1,4-benzoquinone + Acceptor + H2O (R08775, EC 1.14.13.-). Catalysed by 3-demethoxyubiquinol 3-hydroxylase: ubiF.
* Links Ubiquinol and Ubiquinone. 2 Ubiquinol + Oxygen + 4 H+ <=> 2 Ubiquinone + 2 H2O + 4 H+ (R11325, EC 7.1.1.7). Catalysed by cytochrome bd ubiquinol oxidase subunit I: cydA (GNIT_0135); cytochrome bd ubiquinol oxidase subunit II: cydB (GNIT_0134).
* meso-2,6-Diaminoheptanedioate <=> UDP-N-acetylmuramoyl-L-alanyl-gamma-D-glutamyl-meso-2,6-diaminopimelate. ATP + UDP-N-acetylmuramoyl-L-alanyl-D-glutamate + meso-2,6-Diaminoheptanedioate <=> ADP + Orthophosphate + UDP-N-acetylmuramoyl-L-alanyl-gamma-D-glutamyl-meso-2,6-diaminopimelate (R02788, EC 6.3.2.13). Catalysed by UDP-N-acetylmuramoyl-L-alanyl-D-glutamate--2,6-diaminopimelate ligase: murE (GNIT_2701).
* UDP-N-acetylmuramoyl-L-alanyl-gamma-D-glutamyl-meso-2,6-diaminopimelate <=> UDP-N-acetylmuramoyl-L-alanyl-D-glutamyl-6-carboxy-L-lysyl-D-alanyl-D-alanine. ATP + UDP-N-acetylmuramoyl-L-alanyl-gamma-D-glutamyl-meso-2,6-diaminopimelate + D-Alanyl-D-alanine <=> ADP + Orthophosphate + UDP-N-acetylmuramoyl-L-alanyl-D-glutamyl-6-carboxy-L-lysyl-D-alanyl-D-alanine (R04617, EC 6.3.2.10). Catalysed by UDP-N-acetylmuramoyl-tripeptide--D-alanyl-D-alanine ligase: murF (GNIT_2700).
* UDP-N-acetylmuramoyl-L-alanyl-D-glutamyl-6-carboxy-L-lysyl-D-alanyl-D-alanine <=> Undecaprenyl-diphospho-N-acetylmuramoyl-L-alanyl-D-glutamyl-meso-2,6-diaminopimeloyl-D-alanyl-D-alanine. UDP-N-acetylmuramoyl-L-alanyl-D-glutamyl-6-carboxy-L-lysyl-D-alanyl-D-alanine + di-trans,poly-cis-Undecaprenyl phosphate <=> UMP + Undecaprenyl-diphospho-N-acetylmuramoyl-L-alanyl-D-glutamyl-meso-2,6-diaminopimeloyl-D-alanyl-D-alanine (R05630, EC 2.7.8.13). Catalysed by phospho-N-acetylmuramoyl-pentapeptide-transferase: mraY (GNIT_2699).
* Undecaprenyl-diphospho-N-acetylmuramoyl-L-alanyl-D-glutamyl-meso-2,6-diaminopimeloyl-D-alanyl-D-alanine <=> Undecaprenyl-diphospho-N-acetylmuramoyl-(N-acetylglucosamine)-L-alanyl-D-glutamyl-meso-2,6-diaminopimeloyl-D-alanyl-D-alanine. Undecaprenyl-diphospho-N-acetylmuramoyl-L-alanyl-D-glutamyl-meso-2,6-diaminopimeloyl-D-alanyl-D-alanine + UDP-N-acetyl-alpha-D-glucosamine <=> Undecaprenyl-diphospho-N-acetylmuramoyl-(N-acetylglucosamine)-L-alanyl-D-glutamyl-meso-2,6-diaminopimeloyl-D-alanyl-D-alanine + UDP (R05032, EC 2.4.1.227). Catalysed by UDP-N-acetylglucosamine--N-acetylmuramyl-(pentapeptide) pyrophosphoryl-undecaprenol N-acetylglucosamine transferase: murG (GNIT_2696).
* UDP-glucose <=> D-Glucose 1-phosphate. UDP-glucose + H2O <=> UMP + D-Glucose 1-phosphate (R00287, EC 3.6.1.9). Catalysed by nucleoside triphosphate diphosphatase: mazG.
* Sucrose <=> D-Glucose 1-phosphate. Sucrose + Orthophosphate <=> D-Fructose + D-Glucose 1-phosphate (R00803, EC 2.4.1.7). Catalysed by sucrose phosphorylase: GNIT_1746.
* Sucrose <=> D-Fructose. Sucrose + Amylose <=> D-Fructose + Amylose (R01823, EC 2.4.1.4). Catalysed by amylosucrase: GNIT_1366.
* Cellobiose <=> D-Glucose. Cellobiose + H2O <=> 2 D-Glucose (R00306, EC 3.2.1.21). Catalysed by beta-glucosidase: bglX, GNIT_3284.
* Cellodextrin <=> Cellobiose. Cellodextrin + (n-2) H2O <=> (n-2) D-Glucose + Cellobiose (R02887, EC 3.2.1.21). Catalysed by beta-glucosidase: bglX, GNIT_3284.
* 1,3-beta-D-Glucan <=> D-Glucose. 1,3-beta-D-Glucan + H2O <=> D-Glucose + 1,3-beta-D-Glucan (R00308, EC 3.2.1.58). Catalysed by glucan 1,3-beta-glucosidase: GNIT_3231.
* beta-D-Glucoside <=> D-Glucose. beta-D-Glucoside + H2O <=> D-Glucose + ROH (R03527, EC 3.2.1.21). Catalysed by beta-glucosidase: bglX, GNIT_3284.
* D-Glucuronolactone <=> D-Glucarate. D-Glucuronolactone + NAD+ + 2 H2O <=> D-Glucarate + NADH + H+ (R02957, EC 1.2.1.3). Catalysed by aldehyde dehydrogenase (NAD+): GNIT_0627.
* Indole-3-acetaldehyde <=> Indole-3-acetate. Indole-3-acetaldehyde + NAD+ + H2O <=> Indole-3-acetate + NADH + H+ (R02678, EC 1.2.1.3). Catalysed by aldehyde dehydrogenase (NAD+): GNIT_0627.
* (Indol-3-yl)acetamide <=> Indole-3-acetate. (Indol-3-yl)acetamide + H2O <=> Indole-3-acetate + Ammonia (R03096, EC 3.5.1.4). Catalysed by amidase: GNIT_3630.
* L-Formylkynurenine <=> Formylanthranilate. L-Formylkynurenine + H2O <=> Formylanthranilate + L-Alanine (R03936, EC 3.7.1.3). Catalysed by kynureninase: GNIT_2600, GNIT_3239.
* Anthranilate <=> L-Kynurenine. L-Kynurenine + H2O <=> Anthranilate + L-Alanine (R00987, EC 3.7.1.3). Catalysed by kynureninase: GNIT_2600, GNIT_3239.
* 3-Hydroxyanthranilate <=> Cinnavalininate. 2 3-Hydroxyanthranilate + 4 Oxygen <=> Cinnavalininate + 2 Superoxide + 2 Hydrogen peroxide + 2 H+ (R02670, EC 1.11.1.21, 1.11.1.6). Catalysed by catalase: GNIT_0605; catalase-peroxidase: katG.
* Nicotinate D-ribonucleotide <=> Deamino-NAD+. Deamino-NAD+ + H2O <=> AMP + Nicotinate D-ribonucleotide (R03004, EC 3.6.1.22, 3.6.1.9). Catalysed by NAD+ diphosphatase: GNIT_3149; nucleoside triphosphate diphosphatase: mazG.
* Nicotinate D-ribonucleotide <=> Nicotinate D-ribonucleoside. Nicotinate D-ribonucleotide + H2O <=> Nicotinate D-ribonucleoside + Orthophosphate (R03346, EC 3.1.3.5). Catalysed by 5'-nucleotidase / UDP-sugar diphosphatase: GNIT_0633.
* NAD+ <=> NADP+. ATP + NAD+ <=> ADP + NADP+ (R00104, EC 2.7.1.23). Catalysed by NAD+ kinase: GNIT_2185.
* NAD+ <=> NADP+. NADPH + NAD+ + H+ <=> NADP+ + NADH + H+ (R13176, EC 7.1.1.1). Catalysed by proton-translocating NAD(P)+ transhydrogenase subunit alpha: pntA (GNIT_0255), pntA (GNIT_0256); proton-translocating NAD(P)+ transhydrogenase subunit beta: pntB (GNIT_0257).
* dGDP <=> dGTP. dGTP + Pyruvate <=> dGDP + Phosphoenolpyruvate (R01858, EC 2.7.1.40). Catalysed by pyruvate kinase: GNIT_2113.
* dGDP <=> dGMP. ATP + dGMP <=> ADP + dGDP (R02090, EC 2.7.4.8). Catalysed by guanylate kinase: GNIT_0211.
* dCDP <=> dCMP. ATP + dCMP <=> ADP + dCDP (R01665, EC 2.7.4.25). Catalysed by CMP/dCMP kinase: cmk.
* 4-Methyl-2-oxopentanoate <=> L-Leucine. L-Leucine + H2O + NAD+ <=> 4-Methyl-2-oxopentanoate + Ammonia + NADH + H+ (R01088, EC 1.4.1.9). Catalysed by leucine dehydrogenase: GNIT_2308.
* Links Enzyme N6-(lipoyl)lysine + 4-Methyl-2-oxopentanoate and [Dihydrolipoyllysine-residue (2-methylpropanoyl)transferase] S-(3-methylbutanoyl)dihydrolipoyllysine. 4-Methyl-2-oxopentanoate + Enzyme N6-(lipoyl)lysine <=> [Dihydrolipoyllysine-residue (2-methylpropanoyl)transferase] S-(3-methylbutanoyl)dihydrolipoyllysine + CO2 (R01702, EC 1.2.4.4). Catalysed by 2-oxoisovalerate dehydrogenase E1 component subunit alpha: bkdA1; 2-oxoisovalerate dehydrogenase E1 component subunit beta: bkdA2.
* 2-(alpha-D-Mannosyl)-3-phosphoglycerate <=> 2-O-(alpha-D-Mannosyl)-D-glycerate. 2-(alpha-D-Mannosyl)-3-phosphoglycerate + H2O <=> 2-O-(alpha-D-Mannosyl)-D-glycerate + Orthophosphate (R05790, EC 3.1.3.70). Catalysed by mannosyl-3-phosphoglycerate phosphatase: GNIT_1747.
* L-Alanine <=> Pyruvate. L-Alanine + NAD+ + H2O <=> Pyruvate + Ammonia + NADH + H+ (R00396, EC 1.4.1.1). Catalysed by alanine dehydrogenase: ald (GNIT_1785).
* L-Alanine <=> D-Alanine (R00401, EC 5.1.1.1). Catalysed by alanine racemase: GNIT_0637.
* Formate <=> CO2. Formate + NAD+ <=> H+ + CO2 + NADH (R00519, EC 1.17.1.9). Catalysed by formate dehydrogenase major subunit: GNIT_3323; formate dehydrogenase iron-sulfur subunit: GNIT_3322; formate dehydrogenase subunit delta: GNIT_3325; formate dehydrogenase subunit gamma: GNIT_3321.
* Formate <=> CO2. Formate + Coenzyme F420 <=> CO2 + Reduced coenzyme F420 (R10797, EC 1.17.98.3). Catalysed by formate dehydrogenase (coenzyme F420) alpha subunit: GNIT_2862.
* 4-Guanidinobutanamide <=> 4-Guanidinobutanoate. 4-Guanidinobutanamide + H2O <=> 4-Guanidinobutanoate + Ammonia (R03180, EC 3.5.1.4). Catalysed by amidase: GNIT_3630.
* D-Arginine <=> 5-Guanidino-2-oxopentanoate. D-Arginine + 2-Oxo acid <=> 5-Guanidino-2-oxopentanoate + D-Amino acid (R02924, EC 2.6.1.21). Catalysed by D-alanine transaminase: dat.
* Indole <=> L-Tryptophan. L-Serine + Indole <=> L-Tryptophan + H2O (R00674, EC 4.2.1.20). Catalysed by tryptophan synthase alpha chain: trpA; tryptophan synthase beta chain: trpB.
* Pyridoxal phosphate <=> Pyridoxamine phosphate. Pyridoxamine phosphate + H2O + Oxygen <=> Pyridoxal phosphate + Ammonia + Hydrogen peroxide (R00277, EC 1.4.3.5). Catalysed by pyridoxamine 5'-phosphate oxidase: pdxH, GNIT_1739.
* O-Phospho-L-serine <=> L-Cysteine. O-Phospho-L-serine + Hydrogen sulfide <=> L-Cysteine + Orthophosphate (R07274, EC 2.5.1.47). Catalysed by cysteine synthase: cysK.
* Tryptamine <=> Indole-3-acetaldehyde. Tryptamine + H2O + Oxygen <=> Indole-3-acetaldehyde + Ammonia + Hydrogen peroxide (R02173, EC 1.4.3.4). Catalysed by monoamine oxidase: GNIT_0252.
* Thymine <=> Thymidine. Thymidine + Orthophosphate <=> Thymine + 2-Deoxy-D-ribose 1-phosphate (R01570, EC 2.4.2.2). Catalysed by purine/pyrimidine-nucleoside phosphorylase: GNIT_1416.
* Thymidine <=> dTMP. ATP + Thymidine <=> ADP + dTMP (R01567, EC 2.7.1.21). Catalysed by thymidine kinase: tdk (GNIT_2582).
* dTTP <=> dTMP. dTTP + H2O <=> dTMP + Diphosphate (R11323, EC 3.6.1.9, 3.6.1.-). Catalysed by nucleoside triphosphate diphosphatase: mazG; nucleoside triphosphate pyrophosphatase: maf.
* dTMP <=> Thymine. dTMP + H2O <=> Thymine + 2-Deoxy-D-ribose 1-phosphate (R12956, EC 3.2.2.10). Catalysed by pyrimidine/purine-5'-nucleotide nucleosidase: GNIT_2476.
* Thymidine <=> dTMP. dTMP + H2O <=> Thymidine + Orthophosphate (R01569, EC 3.1.3.5, 3.1.3.89). Catalysed by 5'-deoxynucleotidase: GNIT_1742; 5'-nucleotidase / UDP-sugar diphosphatase: GNIT_0633.
* 7,8-Diaminononanoate <=> 8-Amino-7-(carboxyamino)nonanoate. 7,8-Diaminononanoate + CO2 <=> 8-Amino-7-(carboxyamino)nonanoate (R12933, EC 6.3.3.3). Catalysed by dethiobiotin synthetase: bioD.
* Pimeloyl-CoA <=> 6-Carboxyhex-2-enoyl-CoA. Pimeloyl-CoA + NAD+ <=> 6-Carboxyhex-2-enoyl-CoA + NADH + H+ (R05311, EC 1.3.1.62). Catalysed by pimeloyl-CoA dehydrogenase large subunit: GNIT_0108; pimeloyl-CoA dehydrogenase small subunit: GNIT_0107.
* 3-Hydroxypimeloyl-CoA <=> 3-Oxopimeloyl-CoA. 3-Hydroxypimeloyl-CoA + NAD+ <=> 3-Oxopimeloyl-CoA + NADH + H+ (R05305, EC 1.1.1.35). Catalysed by 3-hydroxyacyl-CoA dehydrogenase / enoyl-CoA hydratase / 3-hydroxybutyryl-CoA epimerase: fadJ; 3-hydroxyacyl-CoA dehydrogenase / enoyl-CoA hydratase / 3-hydroxybutyryl-CoA epimerase / enoyl-CoA isomerase: fadB; 3-hydroxyacyl-CoA dehydrogenase: fadN.
* 3-Oxopimeloyl-CoA <=> Glutaryl-CoA. 3-Oxopimeloyl-CoA + CoA <=> Glutaryl-CoA + Acetyl-CoA (R05586, EC 2.3.1.16). Catalysed by acetyl-CoA acyltransferase: fadA, GNIT_3171.
* Biotin <=> Biotinyl-5'-AMP. ATP + Biotin <=> Diphosphate + Biotinyl-5'-AMP (R01074, EC 6.3.4.15). Catalysed by BirA family transcriptional regulator, biotin operon repressor / biotin---[acetyl-CoA-carboxylase] ligase: birA (GNIT_0671).
* Biotinyl-5'-AMP <=> Holo-[carboxylase]. Biotinyl-5'-AMP + Apo-[carboxylase] <=> AMP + Holo-[carboxylase] (R05145, EC 6.3.4.15). Catalysed by BirA family transcriptional regulator, biotin operon repressor / biotin---[acetyl-CoA-carboxylase] ligase: birA.
* HCO3- <=> CO2. HCO3- + H+ <=> CO2 + H2O (R10092, EC 4.2.1.1). Catalysed by carbonic anhydrase: cynT (GNIT_1968), cynT (GNIT_3584).
* Maltose <=> D-Glucose. Amylose + n D-Glucose <=> n Maltose (R05196, EC 2.4.1.25). Catalysed by 4-alpha-glucanotransferase: malQ.
* Tetrahydrobiopterin <=> 4a-Hydroxytetrahydrobiopterin. L-Phenylalanine + Tetrahydrobiopterin + Oxygen <=> L-Tyrosine + 4a-Hydroxytetrahydrobiopterin (R07211, EC 1.14.16.1). Catalysed by phenylalanine-4-hydroxylase: phhA.
* 4a-Hydroxytetrahydrobiopterin <=> Dihydrobiopterin. 4a-Hydroxytetrahydrobiopterin <=> Dihydrobiopterin + H2O (R04734, EC 4.2.1.96). Catalysed by 4a-hydroxytetrahydrobiopterin dehydratase: GNIT_1577.
* Tetrahydrobiopterin <=> 7,8-Dihydrobiopterin. Tetrahydrobiopterin + NADP+ <=> 7,8-Dihydrobiopterin + NADPH + H+ (R11765, EC 1.5.1.3). Catalysed by dihydrofolate reductase: folA.
* Naringenin <=> Naringenin 7-O-beta-D-glucoside. Naringenin 7-O-beta-D-glucoside + H2O <=> Naringenin + beta-D-Glucose (R13081, EC 3.2.1.21). Catalysed by beta-glucosidase: bglX, GNIT_3284.
* Tyramine <=> 4-Hydroxyphenylacetaldehyde. Tyramine + H2O + Oxygen <=> 4-Hydroxyphenylacetaldehyde + Ammonia + Hydrogen peroxide (R02382, EC 1.4.3.4). Catalysed by monoamine oxidase: GNIT_0252.
* (S)-4-Hydroxymandelonitrile <=> Dhurrin. Dhurrin + H2O <=> (S)-4-Hydroxymandelonitrile + beta-D-Glucose (R10035, EC 3.2.1.21). Catalysed by beta-glucosidase: bglX, GNIT_3284.
* S-(Hydroxymethyl)glutathione <=> S-Formylglutathione. S-(Hydroxymethyl)glutathione + NAD+ <=> S-Formylglutathione + NADH + H+ (R06983, EC 1.1.1.284). Catalysed by S-(hydroxymethyl)glutathione dehydrogenase / alcohol dehydrogenase: frmA.
* S-Formylglutathione <=> Formate. S-Formylglutathione + H2O <=> Formate + Glutathione (R00527, EC 3.1.2.12). Catalysed by S-formylglutathione hydrolase: frmB (GNIT_0811).
* Molybdoenzyme molybdenum cofactor <=> Guanylyl molybdenum cofactor. Molybdoenzyme molybdenum cofactor + GTP <=> Guanylyl molybdenum cofactor + Diphosphate (R11581, EC 2.7.7.77). Catalysed by molybdenum cofactor guanylyltransferase: mobA (GNIT_1524).
* Molybdoenzyme molybdenum cofactor <=> Cytidylyl molybdenum cofactor. Molybdoenzyme molybdenum cofactor + CTP <=> Cytidylyl molybdenum cofactor + Diphosphate (R11582, EC 2.7.7.76). Catalysed by molybdenum cofactor cytidylyltransferase: GNIT_3213.
* Dopamine <=> 3,4-Dihydroxyphenylacetaldehyde. Dopamine + H2O + Oxygen <=> 3,4-Dihydroxyphenylacetaldehyde + Ammonia + Hydrogen peroxide (R04300, EC 1.4.3.4). Catalysed by monoamine oxidase: GNIT_0252.
* 3-Methoxytyramine <=> 3-Methoxy-4-hydroxyphenylacetaldehyde. 3-Methoxytyramine + H2O + Oxygen <=> 3-Methoxy-4-hydroxyphenylacetaldehyde + Hydrogen peroxide + Ammonia (R04890, EC 1.4.3.4). Catalysed by monoamine oxidase: GNIT_0252.
* 5-Oxoproline <=> L-Glutamate. ATP + 5-Oxoproline + 2 H2O <=> ADP + Orthophosphate + L-Glutamate (R00251, EC 3.5.2.9). Catalysed by 5-oxoprolinase (ATP-hydrolysing) subunit A: GNIT_1947.
* Propanoate <=> Propanoyl-CoA. ATP + Propanoate + CoA <=> AMP + Diphosphate + Propanoyl-CoA (R00925, EC 6.2.1.1, 6.2.1.17). Catalysed by acetyl-CoA synthetase: GNIT_2791, GNIT_2869; propionyl-CoA synthetase: prpE (GNIT_3351).
* Propanoate <=> Propanoyl phosphate. ATP + Propanoate <=> ADP + Propanoyl phosphate (R01353, EC 2.7.2.1). Catalysed by acetate kinase: GNIT_3413.
* D-Tagatose 6-phosphate <=> D-Tagatose 1,6-bisphosphate. D-Tagatose 6-phosphate + ATP <=> D-Tagatose 1,6-bisphosphate + ADP (R03236, EC 2.7.1.11). Catalysed by 6-phosphofructokinase 1: GNIT_1847.
* D-Tagatose 6-phosphate <=> D-Tagatose 1,6-bisphosphate. CTP + D-Tagatose 6-phosphate <=> CDP + D-Tagatose 1,6-bisphosphate (R03237, EC 2.7.1.11). Catalysed by 6-phosphofructokinase 1: GNIT_1847.
* D-Tagatose 6-phosphate <=> D-Tagatose 1,6-bisphosphate. UTP + D-Tagatose 6-phosphate <=> UDP + D-Tagatose 1,6-bisphosphate (R03238, EC 2.7.1.11). Catalysed by 6-phosphofructokinase 1: GNIT_1847.
* D-Tagatose 6-phosphate <=> D-Tagatose 1,6-bisphosphate. ITP + D-Tagatose 6-phosphate <=> IDP + D-Tagatose 1,6-bisphosphate (R03239, EC 2.7.1.11). Catalysed by 6-phosphofructokinase 1: GNIT_1847.
* myo-Inositol 4-phosphate <=> myo-Inositol. myo-Inositol 4-phosphate + H2O <=> myo-Inositol + Orthophosphate (R01186, EC 3.1.3.25). Catalysed by myo-inositol-1(or 4)-monophosphatase: GNIT_1014.
* N-Carbamoylputrescine <=> Putrescine. N-Carbamoylputrescine + H2O <=> Putrescine + CO2 + Ammonia (R01152, EC 3.5.1.53). Catalysed by N-carbamoylputrescine amidase: aguB (GNIT_3076).
* 4-Aminobutyraldehyde <=> 4-Aminobutanoate. 4-Aminobutyraldehyde + NADP+ + H2O <=> 4-Aminobutanoate + NADPH + H+ (R01986, EC 1.2.1.3). Catalysed by aldehyde dehydrogenase (NAD+): GNIT_0627.
* 4-Aminobutyraldehyde <=> 4-Aminobutanoate. 4-Aminobutyraldehyde + NAD+ + H2O <=> 4-Aminobutanoate + NADH + H+ (R02549, EC 1.2.1.3). Catalysed by aldehyde dehydrogenase (NAD+): GNIT_0627.
* Agmatine <=> N1-[(S)-3-amino-3-carboxypropyl]agmatine. N1-[(S)-3-amino-3-carboxypropyl]agmatine + NADP+ + H2O <=> Agmatine + L-Aspartate 4-semialdehyde + NADPH + H+ (R13291, EC 1.5.1.55). Catalysed by carboxyaminopropylagmatine dehydrogenase: GNIT_2771.
* N1-[(S)-3-amino-3-carboxypropyl]agmatine <=> N1-(3-Aminopropyl)agmatine. N1-[(S)-3-amino-3-carboxypropyl]agmatine <=> N1-(3-Aminopropyl)agmatine + CO2 (R13284, EC 4.1.1.127). Catalysed by carboxyaminopropylagmatine decarboxylase: nspC (GNIT_2772).
* L-Noradrenaline <=> 3,4-Dihydroxymandelaldehyde. L-Noradrenaline + H2O + Oxygen <=> 3,4-Dihydroxymandelaldehyde + Ammonia + Hydrogen peroxide (R02532, EC 1.4.3.4). Catalysed by monoamine oxidase: GNIT_0252.
* 3,4-Dihydroxymandelaldehyde <=> L-Adrenaline. L-Adrenaline + H2O + Oxygen <=> 3,4-Dihydroxymandelaldehyde + Methylamine + Hydrogen peroxide (R02919, EC 1.4.3.4). Catalysed by monoamine oxidase: GNIT_0252.
* L-Metanephrine <=> 3-Methoxy-4-hydroxyphenylglycolaldehyde. L-Metanephrine + H2O + Oxygen <=> 3-Methoxy-4-hydroxyphenylglycolaldehyde + Hydrogen peroxide + Methylamine (R04894, EC 1.4.3.4). Catalysed by monoamine oxidase: GNIT_0252.
* 3,4-Dihydroxymandelaldehyde <=> 3,4-Dihydroxyphenylethyleneglycol. 3,4-Dihydroxyphenylethyleneglycol + NAD+ <=> 3,4-Dihydroxymandelaldehyde + NADH + H+ (R04880, EC 1.1.1.1). Catalysed by S-(hydroxymethyl)glutathione dehydrogenase / alcohol dehydrogenase: frmA.
* L-Normetanephrine <=> 3-Methoxy-4-hydroxyphenylglycolaldehyde. L-Normetanephrine + H2O + Oxygen <=> 3-Methoxy-4-hydroxyphenylglycolaldehyde + Ammonia + Hydrogen peroxide (R04893, EC 1.4.3.4). Catalysed by monoamine oxidase: GNIT_0252.
* Creatinine <=> Creatine. Creatinine + H2O <=> Creatine (R01884, EC 3.5.2.10). Catalysed by creatinine amidohydrolase: GNIT_0218.
* N-Methylhydantoin <=> N-Carbamoylsarcosine. ATP + N-Methylhydantoin + 2 H2O <=> ADP + Orthophosphate + N-Carbamoylsarcosine (R03187, EC 3.5.2.14). Catalysed by N-methylhydantoinase A: hyuA (GNIT_3183); N-methylhydantoinase B: hyuB (GNIT_3184).
* L-Glutamate 5-semialdehyde <=> L-Glutamate. L-Glutamate 5-semialdehyde + NAD+ + H2O <=> L-Glutamate + NADH + H+ (R00245, EC 1.2.1.88). Catalysed by RHH-type transcriptional regulator, proline utilization regulon repressor / proline dehydrogenase / delta 1-pyrroline-5-carboxylate dehydrogenase: putA.
* 3'-Phosphoadenylyl sulfate <=> Adenylyl sulfate. 3'-Phosphoadenylyl sulfate + H2O <=> Adenylyl sulfate + Orthophosphate (R00508, EC 3.1.3.7). Catalysed by 3'(2'), 5'-bisphosphate nucleotidase: cysQ (GNIT_1187), cysQ (GNIT_3482).
* Parapyruvate <=> Pyruvate. Parapyruvate <=> 2 Pyruvate (R00008, EC 4.1.3.17). Catalysed by 4-hydroxy-4-methyl-2-oxoglutarate aldolase: GNIT_0283.
* Lactose <=> alpha-D-Glucose + D-Galactose. Lactose + H2O <=> alpha-D-Glucose + D-Galactose (R01678, EC 3.2.1.23). Catalysed by beta-galactosidase: lacZ (GNIT_0226).
* sn-Glycerol 3-phosphate <=> Glycerone phosphate. sn-Glycerol 3-phosphate + NAD+ <=> Glycerone phosphate + NADH + H+ (R00842, EC 1.1.1.94). Catalysed by glycerol-3-phosphate dehydrogenase (NAD(P)+): gpsA (GNIT_0495).
* sn-Glycerol 3-phosphate <=> Glycerone phosphate. sn-Glycerol 3-phosphate + NADP+ <=> Glycerone phosphate + NADPH + H+ (R00844, EC 1.1.1.94). Catalysed by glycerol-3-phosphate dehydrogenase (NAD(P)+): gpsA.
* sn-Glycerol 3-phosphate <=> Glycerol. ATP + Glycerol <=> ADP + sn-Glycerol 3-phosphate (R00847, EC 2.7.1.30). Catalysed by glycerol kinase: glpK (GNIT_1358).
* sn-Glycerol 3-phosphate <=> Glycerone phosphate. sn-Glycerol 3-phosphate + FAD <=> Glycerone phosphate + FADH2 (R00848, EC 1.1.5.3). Catalysed by glycerol-3-phosphate dehydrogenase: GNIT_1360.
* sn-Glycerol 3-phosphate <=> 1-Acyl-sn-glycerol 3-phosphate. Acyl phosphate + sn-Glycerol 3-phosphate <=> 1-Acyl-sn-glycerol 3-phosphate + Orthophosphate (R12241, EC 2.3.1.275). Catalysed by acyl phosphate:glycerol-3-phosphate acyltransferase: plsY (GNIT_2820).
* 1-Organyl-2-lyso-sn-glycero-3-phosphocholine <=> 1-Radyl-2-acyl-sn-glycero-3-phosphocholine. 1-Radyl-2-acyl-sn-glycero-3-phosphocholine + H2O <=> 1-Organyl-2-lyso-sn-glycero-3-phosphocholine + Carboxylate (R07387, EC 3.1.1.4). Catalysed by phospholipase A1/A2: pldA; TAG lipase / steryl ester hydrolase / phospholipase A2 / LPA acyltransferase: GNIT_1292.
* 1,2-Diacyl-sn-glycerol <=> Phosphatidate. ATP + 1,2-Diacyl-sn-glycerol <=> ADP + Phosphatidate (R02240, EC 2.7.1.107). Catalysed by diacylglycerol kinase (ATP): GNIT_0915, dgkA (GNIT_2624).
* N-Acetyl-D-glucosamine 6-phosphate <=> D-Glucosamine 6-phosphate. N-Acetyl-D-glucosamine 6-phosphate + H2O <=> D-Glucosamine 6-phosphate + Acetate (R02059, EC 3.5.1.25). Catalysed by N-acetylglucosamine-6-phosphate deacetylase: nagA (GNIT_0144).
* N-Acetyl-D-glucosamine 6-phosphate <=> N-Acetylmuramic acid 6-phosphate. (R)-Lactate + N-Acetyl-D-glucosamine 6-phosphate <=> N-Acetylmuramic acid 6-phosphate + H2O (R08555, EC 4.2.1.126). Catalysed by N-acetylmuramic acid 6-phosphate etherase: murQ (GNIT_0635).
* CDP-diacylglycerol <=> Phosphatidylglycerophosphate. CDP-diacylglycerol + sn-Glycerol 3-phosphate <=> CMP + Phosphatidylglycerophosphate (R01801, EC 2.7.8.5). Catalysed by CDP-diacylglycerol---glycerol-3-phosphate 3-phosphatidyltransferase: GNIT_1800.
* Phosphatidylglycerophosphate <=> Phosphatidylglycerol. Phosphatidylglycerophosphate + H2O <=> Phosphatidylglycerol + Orthophosphate (R02029, EC 3.1.3.27). Catalysed by phosphatidylglycerophosphatase A: pgpA (GNIT_1110).
* Cardiolipin <=> Phosphatidylglycerol. 2 Phosphatidylglycerol <=> Cardiolipin + Glycerol (R07390, EC 2.7.8.-). Catalysed by cardiolipin synthase A/B: cls (GNIT_2655).
* D-Glucose 6-phosphate <=> D-Glucose. ATP + D-Glucose <=> ADP + D-Glucose 6-phosphate (R00299, EC 2.7.1.2). Catalysed by glucokinase: glk.
* D-Glucose 6-phosphate <=> D-Fructose 6-phosphate (R00771, EC 5.3.1.9). Catalysed by glucose-6-phosphate isomerase: GNIT_2751.
* D-Ornithine <=> 5-Amino-2-oxopentanoic acid. D-Ornithine + 2-Oxo acid <=> 5-Amino-2-oxopentanoic acid + D-Amino acid (R02459, EC 2.6.1.21). Catalysed by D-alanine transaminase: dat.
* Lactosylceramide <=> Glucosylceramide. Lactosylceramide + H2O <=> Glucosylceramide + D-Galactose (R03355, EC 3.2.1.23). Catalysed by beta-galactosidase: lacZ.
* Glutathione <=> Cys-Gly. Glutathione + H2O <=> Cys-Gly + L-Glutamate (R00494, EC 3.4.19.13). Catalysed by gamma-glutamyltranspeptidase / glutathione hydrolase: ggt (GNIT_0422), ggt (GNIT_1908), ggt (GNIT_2942).
* Cys-Gly <=> Glycine + L-Cysteine. Cys-Gly + H2O <=> L-Cysteine + Glycine (R00899, EC 3.4.11.1, 3.4.11.2, 3.4.11.23). Catalysed by leucyl aminopeptidase: GNIT_0774, GNIT_0845, GNIT_0929; aminopeptidase N: pepN (GNIT_1887); PepB aminopeptidase: pepB (GNIT_0525).
* Glutathione <=> (5-L-Glutamyl)-L-amino acid. Glutathione + L-Amino acid <=> Cys-Gly + (5-L-Glutamyl)-L-amino acid (R01262, EC 2.3.2.2). Catalysed by gamma-glutamyltranspeptidase / glutathione hydrolase: ggt.
* Glutathione <=> R-S-Glutathione. RX + Glutathione <=> Halide + R-S-Glutathione (R03522, EC 2.5.1.18). Catalysed by glutathione S-transferase: GNIT_0171, GNIT_0248, gst (GNIT_0274), GNIT_0366, gst (GNIT_0507), gst (GNIT_3262).

This pathway is Metabolic pathways - Brumicola nitratireducens.
KEGG pathway gni01100
